A KEGG organism pathway
Organism: Paenibacillus sp. FSL R7-0331 (Prokaryotes > Bacteria > Bacilli > Paenibacillus)
The steps and any description are KEGG's general ones. This genome's genes are matched to them by orthology.

Reaction sequence 1:
Step 1: Pyruvate + Thiamin diphosphate => 2-(alpha-Hydroxyethyl)thiamine diphosphate. Pyruvate + Thiamin diphosphate <=> 2-(alpha-Hydroxyethyl)thiamine diphosphate + CO2 (R00014, EC 1.2.4.1). Catalysed by pyruvate dehydrogenase E1 component subunit alpha: R70331_17080; pyruvate dehydrogenase E1 component subunit beta: R70331_17075.
Step 2: 2-(alpha-Hydroxyethyl)thiamine diphosphate + Enzyme N6-(lipoyl)lysine <=> [Dihydrolipoyllysine-residue acetyltransferase] S-acetyldihydrolipoyllysine + Thiamin diphosphate (R03270, EC 1.2.4.1). Catalysed by pyruvate dehydrogenase E1 component subunit alpha: R70331_17080; pyruvate dehydrogenase E1 component subunit beta: R70331_17075.
Step 3: [Dihydrolipoyllysine-residue acetyltransferase] S-acetyldihydrolipoyllysine => Acetyl-CoA + Enzyme N6-(dihydrolipoyl)lysine. Acetyl-CoA + Enzyme N6-(dihydrolipoyl)lysine <=> CoA + [Dihydrolipoyllysine-residue acetyltransferase] S-acetyldihydrolipoyllysine (R02569, EC 2.3.1.12). Catalysed by pyruvate dehydrogenase E2 component (dihydrolipoyllysine-residue acetyltransferase): R70331_17070.
  Alternative to steps 1-3: Pyruvate => Acetyl-CoA. Pyruvate + CoA + NAD+ <=> Acetyl-CoA + CO2 + NADH + H+ (R00209, EC 1.2.1.104). Catalysed by pyruvate dehydrogenase E1 component subunit alpha: R70331_17080; pyruvate dehydrogenase E1 component subunit beta: R70331_17075; dihydrolipoyl dehydrogenase: R70331_17065, R70331_21175; pyruvate dehydrogenase E2 component (dihydrolipoyllysine-residue acetyltransferase): R70331_17070. Alternatively: 2 Reduced ferredoxin + Acetyl-CoA + CO2 + 2 H+ <=> 2 Oxidized ferredoxin + Pyruvate + CoA (R01196, EC 1.2.7.1). Catalysed by pyruvate ferredoxin oxidoreductase alpha subunit: R70331_15225, R70331_17550; pyruvate ferredoxin oxidoreductase gamma subunit: R70331_15220.
Step 4: Enzyme N6-(dihydrolipoyl)lysine <=> Enzyme N6-(lipoyl)lysine. Enzyme N6-(dihydrolipoyl)lysine + NAD+ <=> Enzyme N6-(lipoyl)lysine + NADH + H+ (R07618, EC 1.8.1.4). Catalysed by dihydrolipoyl dehydrogenase: R70331_17065, R70331_21175.

Reaction sequence 2:
Step 1: Glycine + Lipoylprotein <=> [Protein]-S8-aminomethyldihydrolipoyllysine + CO2 (R03425, EC 1.4.4.2). Catalysed by glycine cleavage system P protein (glycine dehydrogenase) subunit 1: R70331_28895; glycine cleavage system P protein (glycine dehydrogenase) subunit 2: R70331_28900.
Step 2: [Protein]-S8-aminomethyldihydrolipoyllysine + Tetrahydrofolate <=> Dihydrolipoylprotein + 5,10-Methylenetetrahydrofolate + Ammonia (R04125, EC 2.1.2.10). Catalysed by glycine cleavage system T protein (aminomethyltransferase): R70331_28890.
Step 3: Dihydrolipoylprotein <=> Lipoylprotein. Dihydrolipoylprotein + NAD+ <=> Lipoylprotein + NADH + H+ (R03815, EC 1.8.1.4). Catalysed by dihydrolipoyl dehydrogenase: R70331_17065, R70331_21175.
Step 4: From the substrate of step 2: Glycine + Tetrahydrofolate => Ammonia + 5,10-Methylenetetrahydrofolate. Glycine + Tetrahydrofolate + NAD+ <=> 5,10-Methylenetetrahydrofolate + Ammonia + CO2 + NADH + H+ (R01221, EC 1.4.1.27). Catalysed by glycine cleavage system P protein (glycine dehydrogenase) subunit 1: R70331_28895; glycine cleavage system P protein (glycine dehydrogenase) subunit 2: R70331_28900; dihydrolipoyl dehydrogenase: R70331_17065, R70331_21175; glycine cleavage system T protein (aminomethyltransferase): R70331_28890; glycine cleavage system H protein: R70331_28885.

Further reactions:
  Dihydrolipoylprotein => Enzyme N6-(dihydrolipoyl)lysine. Dihydrolipoylprotein + Lipoyl-carrier protein E2 <=> Glycine cleavage system H + Enzyme N6-(dihydrolipoyl)lysine (R12432, EC 2.3.1.204). Catalysed by lipoyl-[GcvH]:protein N-lipoyltransferase: R70331_02435.
  Links Enzyme N6-(dihydrolipoyl)lysine + 2-Methylpropanoyl-CoA and [Dihydrolipoyllysine-residue (2-methylpropanoyl)transferase] S-(2-methylpropanoyl)dihydrolipoyllysine. 2-Methylpropanoyl-CoA + Enzyme N6-(dihydrolipoyl)lysine <=> CoA + [Dihydrolipoyllysine-residue (2-methylpropanoyl)transferase] S-(2-methylpropanoyl)dihydrolipoyllysine (R02662, EC 2.3.1.168). Catalysed by 2-oxoisovalerate dehydrogenase E2 component (dihydrolipoyl transacylase): R70331_21160.
  Links Enzyme N6-(dihydrolipoyl)lysine + (S)-2-Methylbutanoyl-CoA and [Dihydrolipoyllysine-residue (2-methylpropanoyl)transferase] S-(2-methylbutanoyl)dihydrolipoyllysine. (S)-2-Methylbutanoyl-CoA + Enzyme N6-(dihydrolipoyl)lysine <=> CoA + [Dihydrolipoyllysine-residue (2-methylpropanoyl)transferase] S-(2-methylbutanoyl)dihydrolipoyllysine (R03174, EC 2.3.1.168). Catalysed by 2-oxoisovalerate dehydrogenase E2 component (dihydrolipoyl transacylase): R70331_21160.
  Links Enzyme N6-(dihydrolipoyl)lysine + 3-Methylbutanoyl-CoA and [Dihydrolipoyllysine-residue (2-methylpropanoyl)transferase] S-(3-methylbutanoyl)dihydrolipoyllysine. 3-Methylbutanoyl-CoA + Enzyme N6-(dihydrolipoyl)lysine <=> CoA + [Dihydrolipoyllysine-residue (2-methylpropanoyl)transferase] S-(3-methylbutanoyl)dihydrolipoyllysine (R04097, EC 2.3.1.168). Catalysed by 2-oxoisovalerate dehydrogenase E2 component (dihydrolipoyl transacylase): R70331_21160.
  2-Oxoglutarate + Thiamin diphosphate => 3-Carboxy-1-hydroxypropyl-ThPP. 2-Oxoglutarate + Thiamin diphosphate <=> 3-Carboxy-1-hydroxypropyl-ThPP + CO2 (R00621, EC 1.2.4.2). Catalysed by 2-oxoglutarate dehydrogenase E1 component: R70331_01675.
  3-Carboxy-1-hydroxypropyl-ThPP + Enzyme N6-(lipoyl)lysine <=> [Dihydrolipoyllysine-residue succinyltransferase] S-succinyldihydrolipoyllysine + Thiamin diphosphate (R03316, EC 1.2.4.2). Catalysed by 2-oxoglutarate dehydrogenase E1 component: R70331_01675.
  Links Thiamin diphosphate + 3-Methyl-2-oxobutanoic acid and 2-Methyl-1-hydroxypropyl-ThPP. 3-Methyl-2-oxobutanoic acid + Thiamin diphosphate <=> 2-Methyl-1-hydroxypropyl-ThPP + CO2 (R07599, EC 1.2.4.4). Catalysed by 2-oxoisovalerate dehydrogenase E1 component subunit alpha: R70331_21170; 2-oxoisovalerate dehydrogenase E1 component subunit beta: R70331_21165.
  Links 2-Methyl-1-hydroxypropyl-ThPP + Enzyme N6-(lipoyl)lysine and Thiamin diphosphate + [Dihydrolipoyllysine-residue (2-methylpropanoyl)transferase] S-(2-methylpropanoyl)dihydrolipoyllysine. 2-Methyl-1-hydroxypropyl-ThPP + Enzyme N6-(lipoyl)lysine <=> [Dihydrolipoyllysine-residue (2-methylpropanoyl)transferase] S-(2-methylpropanoyl)dihydrolipoyllysine + Thiamin diphosphate (R07600, EC 1.2.4.4). Catalysed by 2-oxoisovalerate dehydrogenase E1 component subunit alpha: R70331_21170; 2-oxoisovalerate dehydrogenase E1 component subunit beta: R70331_21165.
  Links Thiamin diphosphate + 4-Methyl-2-oxopentanoate and 3-Methyl-1-hydroxybutyl-ThPP. 4-Methyl-2-oxopentanoate + Thiamin diphosphate <=> 3-Methyl-1-hydroxybutyl-ThPP + CO2 (R07601, EC 1.2.4.4). Catalysed by 2-oxoisovalerate dehydrogenase E1 component subunit alpha: R70331_21170; 2-oxoisovalerate dehydrogenase E1 component subunit beta: R70331_21165.
  Links 3-Methyl-1-hydroxybutyl-ThPP + Enzyme N6-(lipoyl)lysine and Thiamin diphosphate + [Dihydrolipoyllysine-residue (2-methylpropanoyl)transferase] S-(3-methylbutanoyl)dihydrolipoyllysine. 3-Methyl-1-hydroxybutyl-ThPP + Enzyme N6-(lipoyl)lysine <=> [Dihydrolipoyllysine-residue (2-methylpropanoyl)transferase] S-(3-methylbutanoyl)dihydrolipoyllysine + Thiamin diphosphate (R07602, EC 1.2.4.4). Catalysed by 2-oxoisovalerate dehydrogenase E1 component subunit alpha: R70331_21170; 2-oxoisovalerate dehydrogenase E1 component subunit beta: R70331_21165.
  Links Thiamin diphosphate + (S)-3-Methyl-2-oxopentanoic acid and 2-Methyl-1-hydroxybutyl-ThPP. (S)-3-Methyl-2-oxopentanoic acid + Thiamin diphosphate <=> 2-Methyl-1-hydroxybutyl-ThPP + CO2 (R07603, EC 1.2.4.4). Catalysed by 2-oxoisovalerate dehydrogenase E1 component subunit alpha: R70331_21170; 2-oxoisovalerate dehydrogenase E1 component subunit beta: R70331_21165.
  Links 2-Methyl-1-hydroxybutyl-ThPP + Enzyme N6-(lipoyl)lysine and Thiamin diphosphate + [Dihydrolipoyllysine-residue (2-methylpropanoyl)transferase] S-(2-methylbutanoyl)dihydrolipoyllysine. 2-Methyl-1-hydroxybutyl-ThPP + Enzyme N6-(lipoyl)lysine <=> [Dihydrolipoyllysine-residue (2-methylpropanoyl)transferase] S-(2-methylbutanoyl)dihydrolipoyllysine + Thiamin diphosphate (R07604, EC 1.2.4.4). Catalysed by 2-oxoisovalerate dehydrogenase E1 component subunit alpha: R70331_21170; 2-oxoisovalerate dehydrogenase E1 component subunit beta: R70331_21165.
  [Dihydrolipoyllysine-residue succinyltransferase] S-glutaryldihydrolipoyllysine => Enzyme N6-(dihydrolipoyl)lysine + Glutaryl-CoA. Glutaryl-CoA + Enzyme N6-(dihydrolipoyl)lysine <=> CoA + [Dihydrolipoyllysine-residue succinyltransferase] S-glutaryldihydrolipoyllysine (R02571, EC 2.3.1.61). Catalysed by 2-oxoglutarate dehydrogenase E2 component (dihydrolipoamide succinyltransferase): R70331_01670.
  [Dihydrolipoyllysine-residue succinyltransferase] S-succinyldihydrolipoyllysine => Succinyl-CoA + Enzyme N6-(dihydrolipoyl)lysine. Succinyl-CoA + Enzyme N6-(dihydrolipoyl)lysine <=> CoA + [Dihydrolipoyllysine-residue succinyltransferase] S-succinyldihydrolipoyllysine (R02570, EC 2.3.1.61). Catalysed by 2-oxoglutarate dehydrogenase E2 component (dihydrolipoamide succinyltransferase): R70331_01670.
  (R)-Lipoate => Lipoyl-AMP. ATP + (R)-Lipoate <=> Diphosphate + Lipoyl-AMP (R07770, EC 6.3.1.20). Catalysed by lipoate---protein ligase: R70331_06065.
  Octanoic acid => [Lipoyl-carrier protein E2]-N6-octanoyl-L-lysine. ATP + Octanoic acid + Lipoyl-carrier protein E2 <=> [Lipoyl-carrier protein E2]-N6-octanoyl-L-lysine + AMP + Diphosphate (R12429, EC 6.3.1.20). Catalysed by lipoate---protein ligase: R70331_06065.
  (R)-Lipoate => Lipoylprotein. ATP + (R)-Lipoate + Glycine cleavage system H <=> Lipoylprotein + AMP + Diphosphate (R12433, EC 6.3.1.20). Catalysed by lipoate---protein ligase: R70331_06065.
  Dihydrolipoate => Dihydrolipoyl-AMP. ATP + Dihydrolipoate <=> Dihydrolipoyl-AMP + Diphosphate (R12434). Catalysed by lipoate---protein ligase: R70331_06065.
  (R)-Lipoate => Enzyme N6-(lipoyl)lysine. ATP + (R)-Lipoate + Lipoyl-carrier protein E2 <=> Enzyme N6-(lipoyl)lysine + AMP + Diphosphate (R12449, EC 6.3.1.20). Catalysed by lipoate---protein ligase: R70331_06065.

This pathway is Lipoic acid metabolism - Paenibacillus sp. FSL R7-0331.
KEGG pathway paee00785
Class: Metabolism > Metabolism of cofactors and vitamins

Modules complete in this genome:
  Glycine cleavage system (M00621)
  Pyruvate oxidation, pyruvate => acetyl-CoA (M00307)
